# Metabolic pathways - Lichenihabitans sp. PAMC28606 (part 7 of 8)
KEGG pathway liz01100
Organism: Lichenihabitans sp. PAMC28606 (Prokaryotes > Bacteria > Alphaproteobacteria > Lichenihabitans)
Derived from the reference map by orthology, which does not show that the pathway is active here.

[Further reactions]
Chitobiose <=> N-Acetyl-D-glucosamine. Chitobiose + H2O <=> 2 N-Acetyl-D-glucosamine (R00022, EC 3.2.1.52). Catalysed by beta-N-acetylhexosaminidase: nagZ (LGH83_02925).
Uroporphyrinogen I <=> Coproporphyrinogen I. Uroporphyrinogen I <=> Coproporphyrinogen I + 4 CO2 (R04972, EC 4.1.1.37). Catalysed by uroporphyrinogen decarboxylase: hemE.
Heme <=> Heme O. Heme + H2O + trans,trans-Farnesyl diphosphate <=> Heme O + Diphosphate (R07411, EC 2.5.1.141). Catalysed by heme o synthase: LGH83_07920.
Heme O <=> Heme A. Heme O + H2O + 2 Acceptor <=> Heme A + 2 Reduced acceptor (R07412, EC 1.17.99.9). Catalysed by heme a synthase: LGH83_04085.
Hydroxyproline <=> L-1-Pyrroline-3-hydroxy-5-carboxylate. Hydroxyproline + NAD+ <=> L-1-Pyrroline-3-hydroxy-5-carboxylate + NADH + H+ (R03291, EC 1.5.1.2). Catalysed by pyrroline-5-carboxylate reductase: proC.
Hydroxyproline <=> L-1-Pyrroline-3-hydroxy-5-carboxylate. Hydroxyproline + NADP+ <=> L-1-Pyrroline-3-hydroxy-5-carboxylate + NADPH + H+ (R03293, EC 1.5.1.2). Catalysed by pyrroline-5-carboxylate reductase: proC.
alpha-D-Ribose 1-phosphate <=> D-Ribose 5-phosphate (R01057, EC 5.4.2.2, 5.4.2.7). Catalysed by phosphoglucomutase: LGH83_12895; phosphopentomutase: LGH83_07820; phosphomannomutase / phosphoglucomutase: LGH83_01055.
UMP <=> UTP. UTP + H2O <=> UMP + Diphosphate (R00662, EC 3.6.1.9, 3.6.1.-). Catalysed by nucleoside triphosphate diphosphatase: mazG; nucleoside triphosphate pyrophosphatase: LGH83_03285, LGH83_13185.
UMP <=> Uridine. UMP + H2O <=> Uridine + Orthophosphate (R00963, EC 3.1.3.5). Catalysed by 5'/3'-nucleotidase: surE.
UMP <=> Uracil. UMP + Diphosphate <=> Uracil + 5-Phospho-alpha-D-ribose 1-diphosphate (R00966, EC 2.4.2.9). Catalysed by uracil phosphoribosyltransferase: upp (LGH83_07835).
Riboflavin <=> FMN. FMN + H2O <=> Riboflavin + Orthophosphate (R00548, EC 3.1.3.2). Catalysed by acid phosphatase (class A): LGH83_06095.
Thiamin diphosphate <=> Thiamin triphosphate. Thiamin diphosphate + ADP <=> Thiamin triphosphate + AMP (R11319, EC 2.7.4.3). Catalysed by adenylate kinase: LGH83_04980.
1-Phosphatidyl-D-myo-inositol <=> Inositol 1-phosphate. 1-Phosphatidyl-D-myo-inositol + H2O <=> Inositol 1-phosphate + 1,2-Diacyl-sn-glycerol (R03332, EC 3.1.4.3). Catalysed by phospholipase C: LGH83_16570.
Inositol 1-phosphate <=> myo-Inositol. Inositol 1-phosphate + H2O <=> myo-Inositol + Orthophosphate (R01185, EC 3.1.3.25). Catalysed by myo-inositol-1(or 4)-monophosphatase: LGH83_00675, LGH83_09795.
myo-Inositol <=> 2,4,6/3,5-Pentahydroxycyclohexanone. myo-Inositol + NAD+ <=> 2,4,6/3,5-Pentahydroxycyclohexanone + NADH + H+ (R01183, EC 1.1.1.18). Catalysed by myo-inositol 2-dehydrogenase / D-chiro-inositol 1-dehydrogenase: iolG (LGH83_05840).
2,4,6/3,5-Pentahydroxycyclohexanone <=> 3D-3,5/4-Trihydroxycyclohexane-1,2-dione. 2,4,6/3,5-Pentahydroxycyclohexanone <=> 3D-3,5/4-Trihydroxycyclohexane-1,2-dione + H2O (R02782, EC 4.2.1.44). Catalysed by inosose dehydratase: iolE (LGH83_05860), LGH83_10900.
3D-3,5/4-Trihydroxycyclohexane-1,2-dione <=> 5-Deoxy-D-glucuronate. 3D-3,5/4-Trihydroxycyclohexane-1,2-dione + H2O <=> 5-Deoxy-D-glucuronate (R08603, EC 3.7.1.22). Catalysed by 3D-(3,5/4)-trihydroxycyclohexane-1,2-dione acylhydrolase (decyclizing): iolD (LGH83_05855).
5-Deoxy-D-glucuronate <=> 2-Deoxy-5-keto-D-gluconic acid (R08503, EC 5.3.1.30). Catalysed by 5-deoxy-glucuronate isomerase: iolB (LGH83_05865).
Menaquinone <=> Menaquinol. Menaquinone + H+ + NADH <=> Menaquinol + NAD+ (R02964, EC 1.6.5.2). Catalysed by NAD(P)H dehydrogenase (quinone): LGH83_08745; NAD(P)H dehydrogenase (quinone): LGH83_16620.
2-Polyprenyl-6-methoxyphenol <=> 2-Polyprenyl-6-methoxy-1,4-benzoquinone. 2-Polyprenyl-6-methoxyphenol + Oxygen <=> 2-Polyprenyl-6-methoxy-1,4-benzoquinone + H2O (R08773, EC 1.14.13.-). Catalysed by 2-octaprenyl-6-methoxyphenol hydroxylase: LGH83_04325, LGH83_17385.
2-Polyprenyl-6-methoxy-1,4-benzoquinone <=> 2-Polyprenyl-3-methyl-6-methoxy-1,4-benzoquinone. 2-Polyprenyl-6-methoxy-1,4-benzoquinone + S-Adenosyl-L-methionine <=> 2-Polyprenyl-3-methyl-6-methoxy-1,4-benzoquinone + S-Adenosyl-L-homocysteine (R08774). Catalysed by demethylmenaquinone methyltransferase / 2-methoxy-6-polyprenyl-1,4-benzoquinol methylase: ubiE.
Links Ubiquinol and Ubiquinone. 2 Ubiquinol + Oxygen + 4 H+ <=> 2 Ubiquinone + 2 H2O + 4 H+ (R11325, EC 7.1.1.7). Catalysed by cytochrome bd ubiquinol oxidase subunit I: LGH83_11000; cytochrome bd ubiquinol oxidase subunit II: cydB (LGH83_11005).
Links Ubiquinol and Ubiquinone. 2 Ubiquinol + Oxygen + 8 H+ <=> 2 Ubiquinone + 2 H2O + 8 H+ (R11335, EC 7.1.1.3). Catalysed by cytochrome o ubiquinol oxidase subunit II: cyoA (LGH83_01735), cyoA (LGH83_19095); cytochrome o ubiquinol oxidase subunit I: cyoB (LGH83_01730), cyoB (LGH83_19090).
meso-2,6-Diaminoheptanedioate <=> UDP-N-acetylmuramoyl-L-alanyl-gamma-D-glutamyl-meso-2,6-diaminopimelate. ATP + UDP-N-acetylmuramoyl-L-alanyl-D-glutamate + meso-2,6-Diaminoheptanedioate <=> ADP + Orthophosphate + UDP-N-acetylmuramoyl-L-alanyl-gamma-D-glutamyl-meso-2,6-diaminopimelate (R02788, EC 6.3.2.13). Catalysed by UDP-N-acetylmuramoyl-L-alanyl-D-glutamate--2,6-diaminopimelate ligase: LGH83_00580.
UDP-N-acetylmuramoyl-L-alanyl-gamma-D-glutamyl-meso-2,6-diaminopimelate <=> UDP-N-acetylmuramoyl-L-alanyl-D-glutamyl-6-carboxy-L-lysyl-D-alanyl-D-alanine. ATP + UDP-N-acetylmuramoyl-L-alanyl-gamma-D-glutamyl-meso-2,6-diaminopimelate + D-Alanyl-D-alanine <=> ADP + Orthophosphate + UDP-N-acetylmuramoyl-L-alanyl-D-glutamyl-6-carboxy-L-lysyl-D-alanyl-D-alanine (R04617, EC 6.3.2.10). Catalysed by UDP-N-acetylmuramoyl-tripeptide--D-alanyl-D-alanine ligase: LGH83_00575.
UDP-N-acetylmuramoyl-L-alanyl-D-glutamyl-6-carboxy-L-lysyl-D-alanyl-D-alanine <=> Undecaprenyl-diphospho-N-acetylmuramoyl-L-alanyl-D-glutamyl-meso-2,6-diaminopimeloyl-D-alanyl-D-alanine. UDP-N-acetylmuramoyl-L-alanyl-D-glutamyl-6-carboxy-L-lysyl-D-alanyl-D-alanine + di-trans,poly-cis-Undecaprenyl phosphate <=> UMP + Undecaprenyl-diphospho-N-acetylmuramoyl-L-alanyl-D-glutamyl-meso-2,6-diaminopimeloyl-D-alanyl-D-alanine (R05630, EC 2.7.8.13). Catalysed by phospho-N-acetylmuramoyl-pentapeptide-transferase: mraY (LGH83_00570).
Undecaprenyl-diphospho-N-acetylmuramoyl-L-alanyl-D-glutamyl-meso-2,6-diaminopimeloyl-D-alanyl-D-alanine <=> Undecaprenyl-diphospho-N-acetylmuramoyl-(N-acetylglucosamine)-L-alanyl-D-glutamyl-meso-2,6-diaminopimeloyl-D-alanyl-D-alanine. Undecaprenyl-diphospho-N-acetylmuramoyl-L-alanyl-D-glutamyl-meso-2,6-diaminopimeloyl-D-alanyl-D-alanine + UDP-N-acetyl-alpha-D-glucosamine <=> Undecaprenyl-diphospho-N-acetylmuramoyl-(N-acetylglucosamine)-L-alanyl-D-glutamyl-meso-2,6-diaminopimeloyl-D-alanyl-D-alanine + UDP (R05032, EC 2.4.1.227). Catalysed by UDP-N-acetylglucosamine--N-acetylmuramyl-(pentapeptide) pyrophosphoryl-undecaprenol N-acetylglucosamine transferase: murG (LGH83_00555).
UDP-glucose <=> D-Glucose 1-phosphate. UDP-glucose + H2O <=> UMP + D-Glucose 1-phosphate (R00287, EC 3.6.1.9). Catalysed by nucleoside triphosphate diphosphatase: mazG.
UDP-glucose <=> alpha,alpha'-Trehalose 6-phosphate. UDP-glucose + alpha-D-Glucose 6-phosphate <=> UDP + alpha,alpha'-Trehalose 6-phosphate (R02737, EC 2.4.1.15). Catalysed by trehalose 6-phosphate synthase: LGH83_01650.
alpha,alpha'-Trehalose 6-phosphate <=> alpha,alpha-Trehalose. alpha,alpha'-Trehalose 6-phosphate + H2O <=> alpha,alpha-Trehalose + Orthophosphate (R02778, EC 3.1.3.12). Catalysed by trehalose 6-phosphate phosphatase: otsB (LGH83_01660).
UDP-glucose <=> Cellulose. UDP-glucose + Cellulose <=> UDP + Cellulose (R02889, EC 2.4.1.12). Catalysed by cellulose synthase (UDP-forming): bcsA (LGH83_08450), bcsA (LGH83_10535).
Cellobiose <=> D-Glucose. Cellobiose + H2O <=> 2 D-Glucose (R00306, EC 3.2.1.21). Catalysed by beta-glucosidase: LGH83_18790.
Cellodextrin <=> Cellobiose. Cellodextrin + (n-2) H2O <=> (n-2) D-Glucose + Cellobiose (R02887, EC 3.2.1.21). Catalysed by beta-glucosidase: LGH83_18790.
beta-D-Glucoside <=> D-Glucose. beta-D-Glucoside + H2O <=> D-Glucose + ROH (R03527, EC 3.2.1.21). Catalysed by beta-glucosidase: LGH83_18790.
D-Glucuronolactone <=> D-Glucarate. D-Glucuronolactone + NAD+ + 2 H2O <=> D-Glucarate + NADH + H+ (R02957, EC 1.2.1.3). Catalysed by aldehyde dehydrogenase (NAD+): LGH83_11810, LGH83_14420.
2-Dehydro-3-deoxy-L-arabinonate <=> 2,5-Dioxopentanoate. 2-Dehydro-3-deoxy-L-arabinonate <=> 2,5-Dioxopentanoate + H2O (R02278, EC 4.2.1.43). Catalysed by 2-keto-3-deoxy-L-arabinonate dehydratase: LGH83_06415.
3-Dehydro-L-gulonate <=> 3-Dehydro-L-gulonate 6-phosphate. 3-Dehydro-L-gulonate + ATP <=> 3-Dehydro-L-gulonate 6-phosphate + ADP (R07127, EC 2.7.1.53). Catalysed by L-xylulokinase: LGH83_16760.
L-Xylulose <=> L-Xylulose 5-phosphate. ATP + L-Xylulose <=> ADP + L-Xylulose 5-phosphate (R01901, EC 2.7.1.53). Catalysed by L-xylulokinase: LGH83_16760.
O-Succinyl-L-homoserine <=> L-Homocysteine. O-Succinyl-L-homoserine + Hydrogen sulfide <=> L-Homocysteine + Succinate (R01288, EC 2.5.1.-). Catalysed by O-succinylhomoserine sulfhydrylase: LGH83_01500.
Indole-3-acetaldehyde <=> Indole-3-acetate. Indole-3-acetaldehyde + NAD+ + H2O <=> Indole-3-acetate + NADH + H+ (R02678, EC 1.2.1.3). Catalysed by aldehyde dehydrogenase (NAD+): LGH83_11810, LGH83_14420.
(Indol-3-yl)acetamide <=> Indole-3-acetate. (Indol-3-yl)acetamide + H2O <=> Indole-3-acetate + Ammonia (R03096, EC 3.5.1.4). Catalysed by amidase: LGH83_04735, LGH83_05410, LGH83_05415, LGH83_11310.
3-Indoleacetonitrile <=> Indole-3-acetate. 3-Indoleacetonitrile + 2 H2O <=> Indole-3-acetate + Ammonia (R03093, EC 3.5.5.1). Catalysed by nitrilase: LGH83_18150.
3-Hydroxyanthranilate <=> Cinnavalininate. 2 3-Hydroxyanthranilate + 4 Oxygen <=> Cinnavalininate + 2 Superoxide + 2 Hydrogen peroxide + 2 H+ (R02670, EC 1.11.1.21, 1.11.1.6). Catalysed by catalase: LGH83_00300, LGH83_15980, LGH83_19630; catalase-peroxidase: katG.
Nicotinate D-ribonucleotide <=> Nicotinate. Nicotinate D-ribonucleotide + Diphosphate + ADP + Orthophosphate <=> Nicotinate + 5-Phospho-alpha-D-ribose 1-diphosphate + ATP + H2O + H+ (R01724, EC 6.3.4.21). Catalysed by nicotinate phosphoribosyltransferase: LGH83_13795.
Nicotinate <=> Nicotinamide. Nicotinamide + H2O <=> Nicotinate + Ammonia (R01268, EC 3.5.1.19). Catalysed by nicotinamidase/pyrazinamidase: pncA (LGH83_07410).
Nicotinate D-ribonucleotide <=> Deamino-NAD+. Deamino-NAD+ + H2O <=> AMP + Nicotinate D-ribonucleotide (R03004, EC 3.6.1.22, 3.6.1.9). Catalysed by NAD+ diphosphatase: nudC (LGH83_07780); nucleoside triphosphate diphosphatase: mazG.
Nicotinate D-ribonucleotide <=> Nicotinate D-ribonucleoside. Nicotinate D-ribonucleotide + H2O <=> Nicotinate D-ribonucleoside + Orthophosphate (R03346, EC 3.1.3.5). Catalysed by 5'/3'-nucleotidase: surE.
Nicotinate D-ribonucleoside <=> Nicotinate. Nicotinate D-ribonucleoside + Orthophosphate <=> Nicotinate + alpha-D-Ribose 1-phosphate + H+ (R02295, EC 2.4.2.1). Catalysed by purine-nucleoside phosphorylase: LGH83_07880.
NAD+ <=> NADP+. ATP + NAD+ <=> ADP + NADP+ (R00104, EC 2.7.1.23). Catalysed by NAD+ kinase: LGH83_00995.
NAD+ <=> NADP+. NADPH + NAD+ <=> NADP+ + NADH (R00112, EC 1.6.1.1). Catalysed by NAD(P) transhydrogenase: sthA (LGH83_17520).
NAD+ <=> Nicotinamide. NAD+ + Histone N6-acetyl-L-lysine + H2O <=> Nicotinamide + Histone-L-lysine + O-Acetyl-ADP-ribose + H+ (R10633, EC 2.3.1.286). Catalysed by NAD-dependent protein deacetylase/lipoamidase: LGH83_02190.
NAD+ <=> Nicotinamide. NAD+ + Protein N6-acetyl-L-lysine + H2O <=> Nicotinamide + Protein lysine + O-Acetyl-ADP-ribose + H+ (R10634, EC 2.3.1.286). Catalysed by NAD-dependent protein deacetylase/lipoamidase: LGH83_02190.
NAD+ <=> NADP+. NADPH + NAD+ + H+ <=> NADP+ + NADH + H+ (R13176, EC 7.1.1.1). Catalysed by proton-translocating NAD(P)+ transhydrogenase subunit alpha: LGH83_10125, LGH83_10130; proton-translocating NAD(P)+ transhydrogenase subunit beta: LGH83_10135.
dGDP <=> dGTP. dGTP + Pyruvate <=> dGDP + Phosphoenolpyruvate (R01858, EC 2.7.1.40). Catalysed by pyruvate kinase: pyk.
dGDP <=> dGMP. ATP + dGMP <=> ADP + dGDP (R02090, EC 2.7.4.8). Catalysed by guanylate kinase: gmk.
dCDP <=> dCMP. ATP + dCMP <=> ADP + dCDP (R01665, EC 2.7.4.25). Catalysed by CMP/dCMP kinase: cmk.
L-Alanine <=> Pyruvate. L-Alanine + NAD+ + H2O <=> Pyruvate + Ammonia + NADH + H+ (R00396, EC 1.4.1.1). Catalysed by alanine dehydrogenase: ald (LGH83_15235).
L-Alanine <=> D-Alanine (R00401, EC 5.1.1.1). Catalysed by alanine racemase: alr (LGH83_04195).
2,3-Dihydroxytoluene <=> 2-Hydroxy-6-keto-2,4-heptadienoate. 2,3-Dihydroxytoluene + Oxygen <=> 2-Hydroxy-6-keto-2,4-heptadienoate (R04089, EC 1.13.11.2). Catalysed by catechol 2,3-dioxygenase: LGH83_18870.
Formate <=> CO2. Formate + NAD+ <=> H+ + CO2 + NADH (R00519, EC 1.17.1.9). Catalysed by formate dehydrogenase major subunit: fdhF (LGH83_16985); formate dehydrogenase iron-sulfur subunit: LGH83_16990; formate dehydrogenase subunit delta: LGH83_16970; formate dehydrogenase subunit gamma: LGH83_16995.
4-Guanidinobutanamide <=> 4-Guanidinobutanoate. 4-Guanidinobutanamide + H2O <=> 4-Guanidinobutanoate + Ammonia (R03180, EC 3.5.1.4). Catalysed by amidase: LGH83_04735, LGH83_05410, LGH83_05415, LGH83_11310.
Indole <=> L-Tryptophan. L-Serine + Indole <=> L-Tryptophan + H2O (R00674, EC 4.2.1.20). Catalysed by tryptophan synthase alpha chain: trpA; tryptophan synthase beta chain: trpB.
Pyridoxal phosphate <=> Pyridoxamine phosphate. Pyridoxamine phosphate + H2O + Oxygen <=> Pyridoxal phosphate + Ammonia + Hydrogen peroxide (R00277, EC 1.4.3.5). Catalysed by pyridoxamine 5'-phosphate oxidase: pdxH.
Pyridoxamine phosphate <=> Pyridoxamine. ATP + Pyridoxamine <=> ADP + Pyridoxamine phosphate (R02493, EC 2.7.1.35). Catalysed by pyridoxine kinase: pdxY.
D-Gluconic acid <=> D-Glucono-1,5-lactone. D-Glucono-1,5-lactone + H2O <=> D-Gluconic acid (R01519, EC 3.1.1.17). Catalysed by gluconolactonase: LGH83_02920, LGH83_08545, LGH83_14280.
D-Glucono-1,5-lactone <=> beta-D-Glucose. beta-D-Glucose + NAD+ <=> D-Glucono-1,5-lactone + NADH + H+ (R01520, EC 1.1.1.47). Catalysed by glucose 1-dehydrogenase: LGH83_08525.
D-Glucono-1,5-lactone <=> beta-D-Glucose. beta-D-Glucose + NADP+ <=> D-Glucono-1,5-lactone + NADPH + H+ (R01521, EC 1.1.1.47). Catalysed by glucose 1-dehydrogenase: LGH83_08525.
D-Glucono-1,5-lactone <=> D-Glucose. D-Glucose + Ubiquinone <=> D-Glucono-1,5-lactone + Ubiquinol (R06620, EC 1.1.5.2). Catalysed by quinoprotein glucose dehydrogenase: LGH83_00065.
D-Gluconic acid <=> 6-Phospho-D-gluconate. ATP + D-Gluconic acid <=> ADP + 6-Phospho-D-gluconate (R01737, EC 2.7.1.12). Catalysed by gluconokinase: LGH83_11630.
O-Phospho-L-serine <=> L-Cysteine. O-Phospho-L-serine + Hydrogen sulfide <=> L-Cysteine + Orthophosphate (R07274, EC 2.5.1.47). Catalysed by cysteine synthase: LGH83_03855, cysK.
Thiamine <=> 5-(2-Hydroxyethyl)-4-methylthiazole + 4-Amino-5-hydroxymethyl-2-methylpyrimidine. Thiamine + H2O <=> 4-Amino-5-hydroxymethyl-2-methylpyrimidine + 5-(2-Hydroxyethyl)-4-methylthiazole + H+ (R02133, EC 3.5.99.2). Catalysed by thiaminase (transcriptional activator TenA): tenA (LGH83_00955).
4-Amino-5-aminomethyl-2-methylpyrimidine <=> 4-Amino-5-hydroxymethyl-2-methylpyrimidine. 4-Amino-5-aminomethyl-2-methylpyrimidine + H2O <=> 4-Amino-5-hydroxymethyl-2-methylpyrimidine + Ammonia (R09993, EC 3.5.99.2). Catalysed by thiaminase (transcriptional activator TenA): tenA.
Thymine <=> Thymidine. Thymidine + Orthophosphate <=> Thymine + 2-Deoxy-D-ribose 1-phosphate (R01570, EC 2.4.2.4). Catalysed by thymidine phosphorylase: deoA (LGH83_07885).
dTTP <=> dTMP. dTTP + H2O <=> dTMP + Diphosphate (R11323, EC 3.6.1.9, 3.6.1.-). Catalysed by nucleoside triphosphate diphosphatase: mazG; nucleoside triphosphate pyrophosphatase: LGH83_03285, LGH83_13185.
Thymidine <=> dTMP. dTMP + H2O <=> Thymidine + Orthophosphate (R01569, EC 3.1.3.5, 3.1.3.89). Catalysed by 5'/3'-nucleotidase: surE; 5'-nucleotidase: LGH83_01300.
3-Hydroxypimeloyl-CoA <=> 3-Oxopimeloyl-CoA. 3-Hydroxypimeloyl-CoA + NAD+ <=> 3-Oxopimeloyl-CoA + NADH + H+ (R05305, EC 1.1.1.35). Catalysed by 3-hydroxyacyl-CoA dehydrogenase / enoyl-CoA hydratase / 3-hydroxybutyryl-CoA epimerase: LGH83_07015.
Biotin <=> Biotinyl-5'-AMP. ATP + Biotin <=> Diphosphate + Biotinyl-5'-AMP (R01074, EC 6.3.4.15). Catalysed by BirA family transcriptional regulator, biotin operon repressor / biotin---[acetyl-CoA-carboxylase] ligase: LGH83_02595.
Biotinyl-5'-AMP <=> Holo-[carboxylase]. Biotinyl-5'-AMP + Apo-[carboxylase] <=> AMP + Holo-[carboxylase] (R05145, EC 6.3.4.15). Catalysed by BirA family transcriptional regulator, biotin operon repressor / biotin---[acetyl-CoA-carboxylase] ligase: LGH83_02595.
(S)-Allantoin <=> (R)(-)-Allantoin (R03925, EC 5.1.99.3). Catalysed by allantoin racemase: LGH83_07305, LGH83_11700.
(S)-Ureidoglycolate <=> Urea. (S)-Ureidoglycolate <=> Glyoxylate + Urea (R00776, EC 4.3.2.3). Catalysed by ureidoglycolate lyase: LGH83_15545.
Urea <=> Urea-1-carboxylate. ATP + Urea + HCO3- <=> ADP + Orthophosphate + Urea-1-carboxylate (R00774, EC 6.3.4.6). Catalysed by urea/guanidine carboxylase: LGH83_15345.
Urea <=> HCO3-. Urea + 2 H2O <=> HCO3- + 2 Ammonia (R13420, EC 3.5.1.5). Catalysed by urease subunit alpha: ureC (LGH83_14965); urease subunit gamma/beta: LGH83_14960.
HCO3- <=> CO2. HCO3- + H+ <=> CO2 + H2O (R10092, EC 4.2.1.1). Catalysed by carbonic anhydrase: LGH83_08290, LGH83_10670.
Starch <=> alpha-D-Glucose. Starch + H2O <=> D-Glucose + Starch (R01790, EC 3.2.1.3). Catalysed by glucoamylase: LGH83_10450.
Tetrahydrobiopterin <=> 7,8-Dihydrobiopterin. Tetrahydrobiopterin + NADP+ <=> 7,8-Dihydrobiopterin + NADPH + H+ (R11765, EC 1.5.1.3). Catalysed by dihydrofolate reductase: LGH83_13730.
Naringenin <=> Naringenin 7-O-beta-D-glucoside. Naringenin 7-O-beta-D-glucoside + H2O <=> Naringenin + beta-D-Glucose (R13081, EC 3.2.1.21). Catalysed by beta-glucosidase: LGH83_18790.
(S)-4-Hydroxymandelonitrile <=> Dhurrin. Dhurrin + H2O <=> (S)-4-Hydroxymandelonitrile + beta-D-Glucose (R10035, EC 3.2.1.21). Catalysed by beta-glucosidase: LGH83_18790.
Reduced FMN <=> Dimethylbenzimidazole. Reduced FMN + Oxygen <=> Dimethylbenzimidazole + D-Erythrose 4-phosphate + H2O (R09083, EC 1.13.11.79). Catalysed by 5,6-dimethylbenzimidazole synthase: bluB (LGH83_07435).
Formaldehyde <=> Formate. Formaldehyde + NAD+ + H2O <=> Formate + NADH + H+ (R00604, EC 1.2.1.46). Catalysed by glutathione-independent formaldehyde dehydrogenase: fdhA (LGH83_12660).
S-(Hydroxymethyl)glutathione <=> S-Formylglutathione. S-(Hydroxymethyl)glutathione + NAD+ <=> S-Formylglutathione + NADH + H+ (R06983, EC 1.1.1.284). Catalysed by S-(hydroxymethyl)glutathione dehydrogenase / alcohol dehydrogenase: LGH83_08970.
S-Formylglutathione <=> Formate. S-Formylglutathione + H2O <=> Formate + Glutathione (R00527, EC 3.1.2.12). Catalysed by S-formylglutathione hydrolase: fghA (LGH83_08975).
Methylamine <=> N-Methyl-L-glutamate. Methylamine + L-Glutamate <=> Ammonia + N-Methyl-L-glutamate (R01586, EC 2.1.1.21). Catalysed by methylamine---glutamate N-methyltransferase subunit A: LGH83_08090; methylamine---glutamate N-methyltransferase subunit B: LGH83_08095; methylamine---glutamate N-methyltransferase subunit C: LGH83_08100.
N-Methyl-L-glutamate <=> Formaldehyde. N-Methyl-L-glutamate + Acceptor + H2O <=> L-Glutamate + Formaldehyde + Reduced acceptor (R00609, EC 1.5.99.5). Catalysed by methylglutamate dehydrogenase subunit A: LGH83_07595; methylglutamate dehydrogenase subunit B: LGH83_07600; methylglutamate dehydrogenase subunit C: LGH83_07605; methylglutamate dehydrogenase subunit D: LGH83_07610.
Trimethylamine <=> Trimethylamine N-oxide. Trimethylamine + NADPH + H+ + Oxygen <=> Trimethylamine N-oxide + NADP+ + H2O (R05623, EC 1.14.13.148). Catalysed by trimethylamine monooxygenase: LGH83_08190.
Molybdoenzyme molybdenum cofactor <=> Guanylyl molybdenum cofactor. Molybdoenzyme molybdenum cofactor + GTP <=> Guanylyl molybdenum cofactor + Diphosphate (R11581, EC 2.7.7.77). Catalysed by molybdenum cofactor guanylyltransferase: mobA (LGH83_12745).
Molybdoenzyme molybdenum cofactor <=> Cytidylyl molybdenum cofactor. Molybdoenzyme molybdenum cofactor + CTP <=> Cytidylyl molybdenum cofactor + Diphosphate (R11582, EC 2.7.7.76). Catalysed by molybdenum cofactor cytidylyltransferase: LGH83_19725, LGH83_19730.
5-Oxoproline <=> L-Glutamate. ATP + 5-Oxoproline + 2 H2O <=> ADP + Orthophosphate + L-Glutamate (R00251, EC 3.5.2.9). Catalysed by 5-oxoprolinase (ATP-hydrolysing): LGH83_00235; 5-oxoprolinase (ATP-hydrolysing) subunit A: pxpA (LGH83_15320).
Propanoate <=> Propanoyl-CoA. ATP + Propanoate + CoA <=> AMP + Diphosphate + Propanoyl-CoA (R00925, EC 6.2.1.1). Catalysed by acetyl-CoA synthetase: LGH83_00410, acs.
Propanoate <=> Propanoyl phosphate. ATP + Propanoate <=> ADP + Propanoyl phosphate (R01353, EC 2.7.2.1). Catalysed by acetate kinase: LGH83_17820.
D-Tagatose 1,6-bisphosphate <=> D-Glyceraldehyde 3-phosphate. D-Tagatose 1,6-bisphosphate <=> Glycerone phosphate + D-Glyceraldehyde 3-phosphate (R01069, EC 4.1.2.40). Catalysed by tagatose 1,6-diphosphate aldolase: LGH83_11910.
D-Tagatose 6-phosphate <=> D-Fructose 6-phosphate (R11623, EC 5.1.3.40). Catalysed by D-tagatose 6-phosphate 4-epimerase: LGH83_12405.
myo-Inositol 4-phosphate <=> myo-Inositol. myo-Inositol 4-phosphate + H2O <=> myo-Inositol + Orthophosphate (R01186, EC 3.1.3.25). Catalysed by myo-inositol-1(or 4)-monophosphatase: LGH83_00675, LGH83_09795.
Glycerone <=> Glycerone phosphate. Phosphoenolpyruvate + Glycerone <=> Pyruvate + Glycerone phosphate (R01012, EC 2.7.1.121). Catalysed by phosphoenolpyruvate---glycerone phosphotransferase subunit DhaK: LGH83_16730; phosphoenolpyruvate---glycerone phosphotransferase subunit DhaL: dhaL (LGH83_16725).
N-Carbamoylputrescine <=> Putrescine. N-Carbamoylputrescine + H2O <=> Putrescine + CO2 + Ammonia (R01152, EC 3.5.1.53). Catalysed by N-carbamoylputrescine amidase: LGH83_07320.
4-Aminobutyraldehyde <=> 4-Aminobutanoate. 4-Aminobutyraldehyde + NADP+ + H2O <=> 4-Aminobutanoate + NADPH + H+ (R01986, EC 1.2.1.3). Catalysed by aldehyde dehydrogenase (NAD+): LGH83_11810, LGH83_14420.
4-Aminobutyraldehyde <=> 4-Aminobutanoate. 4-Aminobutyraldehyde + NAD+ + H2O <=> 4-Aminobutanoate + NADH + H+ (R02549, EC 1.2.1.3). Catalysed by aldehyde dehydrogenase (NAD+): LGH83_11810, LGH83_14420.
3,4-Dihydroxymandelaldehyde <=> 3,4-Dihydroxyphenylethyleneglycol. 3,4-Dihydroxyphenylethyleneglycol + NAD+ <=> 3,4-Dihydroxymandelaldehyde + NADH + H+ (R04880, EC 1.1.1.1). Catalysed by S-(hydroxymethyl)glutathione dehydrogenase / alcohol dehydrogenase: LGH83_08970.
Creatinine <=> Creatine. Creatinine + H2O <=> Creatine (R01884, EC 3.5.2.10). Catalysed by creatinine amidohydrolase: LGH83_06130, LGH83_14895.
Creatinine <=> N-Methylhydantoin. Creatinine + H2O <=> N-Methylhydantoin + Ammonia (R02922, EC 3.5.4.21). Catalysed by cytosine/creatinine deaminase: LGH83_06155.
N-Methylhydantoin <=> N-Carbamoylsarcosine. ATP + N-Methylhydantoin + 2 H2O <=> ADP + Orthophosphate + N-Carbamoylsarcosine (R03187, EC 3.5.2.14). Catalysed by N-methylhydantoinase A: LGH83_15390, LGH83_15440; N-methylhydantoinase B: LGH83_15395.
L-Glutamate 5-semialdehyde <=> L-Glutamate. L-Glutamate 5-semialdehyde + NAD+ + H2O <=> L-Glutamate + NADH + H+ (R00245, EC 1.2.1.88). Catalysed by RHH-type transcriptional regulator, proline utilization regulon repressor / proline dehydrogenase / delta 1-pyrroline-5-carboxylate dehydrogenase: putA.
3'-Phosphoadenylyl sulfate <=> Adenylyl sulfate. 3'-Phosphoadenylyl sulfate + H2O <=> Adenylyl sulfate + Orthophosphate (R00508, EC 3.1.3.7). Catalysed by 3'(2'), 5'-bisphosphate nucleotidase: cysQ (LGH83_17190).
D-Tagatose <=> D-Tagatose 6-phosphate. ATP + D-Tagatose <=> ADP + D-Tagatose 6-phosphate (R02927, EC 2.7.1.101). Catalysed by tagatose kinase: LGH83_11895.
D-Galactose <=> D-Galactono-1,4-lactone. D-Galactose + NAD+ <=> D-Galactono-1,4-lactone + NADH + H+ (R01094, EC 1.1.1.48). Catalysed by D-galactose 1-dehydrogenase: LGH83_12380.
D-Galactose <=> D-Galactono-1,4-lactone. D-Galactose + NADP+ <=> D-Galactono-1,4-lactone + NADPH + H+ (R01097, EC 1.1.1.48). Catalysed by D-galactose 1-dehydrogenase: LGH83_12380.
UDP-L-arabinose <=> UDP-L-arabinofuranose (R09009, EC 5.4.99.9). Catalysed by UDP-galactopyranose mutase: glf.
sn-Glycerol 3-phosphate <=> Glycerone phosphate. sn-Glycerol 3-phosphate + NAD+ <=> Glycerone phosphate + NADH + H+ (R00842, EC 1.1.1.94). Catalysed by glycerol-3-phosphate dehydrogenase (NAD(P)+): LGH83_05580.
sn-Glycerol 3-phosphate <=> Glycerone phosphate. sn-Glycerol 3-phosphate + NADP+ <=> Glycerone phosphate + NADPH + H+ (R00844, EC 1.1.1.94). Catalysed by glycerol-3-phosphate dehydrogenase (NAD(P)+): LGH83_05580.
sn-Glycerol 3-phosphate <=> Glycerol. ATP + Glycerol <=> ADP + sn-Glycerol 3-phosphate (R00847, EC 2.7.1.30). Catalysed by glycerol kinase: glpK (LGH83_12525), LGH83_19005.
sn-Glycerol 3-phosphate <=> Glycerone phosphate. sn-Glycerol 3-phosphate + FAD <=> Glycerone phosphate + FADH2 (R00848, EC 1.1.5.3). Catalysed by glycerol-3-phosphate dehydrogenase: glpD (LGH83_12480), LGH83_16765.
sn-Glycerol 3-phosphate <=> 1-Acyl-sn-glycerol 3-phosphate. Acyl phosphate + sn-Glycerol 3-phosphate <=> 1-Acyl-sn-glycerol 3-phosphate + Orthophosphate (R12241, EC 2.3.1.275). Catalysed by acyl phosphate:glycerol-3-phosphate acyltransferase: plsY (LGH83_03470).
N-Acetyl-D-glucosamine 6-phosphate <=> D-Glucosamine 6-phosphate. N-Acetyl-D-glucosamine 6-phosphate + H2O <=> D-Glucosamine 6-phosphate + Acetate (R02059, EC 3.5.1.25). Catalysed by N-acetylglucosamine-6-phosphate deacetylase: nagA (LGH83_02875).
Ethanolamine <=> Acetaldehyde. Ethanolamine <=> Acetaldehyde + Ammonia (R00749, EC 4.3.1.7). Catalysed by ethanolamine ammonia-lyase large subunit: LGH83_01100; ethanolamine ammonia-lyase small subunit: eutC (LGH83_01095).
CDP-diacylglycerol <=> Phosphatidylglycerophosphate. CDP-diacylglycerol + sn-Glycerol 3-phosphate <=> CMP + Phosphatidylglycerophosphate (R01801, EC 2.7.8.5). Catalysed by CDP-diacylglycerol---glycerol-3-phosphate 3-phosphatidyltransferase: pgsA (LGH83_12885).
CDP-diacylglycerol + Phosphatidylglycerol <=> Cardiolipin. Phosphatidylglycerol + CDP-diacylglycerol <=> Cardiolipin + CMP (R02030, EC 2.7.8.41). Catalysed by cardiolipin synthase (CMP-forming): pgsA, LGH83_02990.
D-Glucose 6-phosphate <=> D-Glucose. ATP + D-Glucose <=> ADP + D-Glucose 6-phosphate (R00299, EC 2.7.1.2). Catalysed by glucokinase: LGH83_09100; glucokinase: LGH83_14780.
D-Glucose 6-phosphate <=> D-Fructose 6-phosphate (R00771, EC 5.3.1.9). Catalysed by glucose-6-phosphate isomerase: pgi.
D-Glucose 6-phosphate <=> 1D-myo-Inositol 3-phosphate (R07324, EC 5.5.1.4). Catalysed by myo-inositol-1-phosphate synthase: LGH83_12760.
Glutathione <=> Cys-Gly. Glutathione + H2O <=> Cys-Gly + L-Glutamate (R00494, EC 3.4.19.13). Catalysed by gamma-glutamyltranspeptidase / glutathione hydrolase: ggt (LGH83_07965), LGH83_14410.
Cys-Gly <=> Glycine + L-Cysteine. Cys-Gly + H2O <=> L-Cysteine + Glycine (R00899, EC 3.4.11.1, 3.4.11.2). Catalysed by leucyl aminopeptidase: LGH83_03020, LGH83_07900; aminopeptidase N: pepN (LGH83_01245).
Glutathione <=> (5-L-Glutamyl)-L-amino acid. Glutathione + L-Amino acid <=> Cys-Gly + (5-L-Glutamyl)-L-amino acid (R01262, EC 2.3.2.2). Catalysed by gamma-glutamyltranspeptidase / glutathione hydrolase: ggt, LGH83_14410.
Glutathione <=> R-S-Glutathione. RX + Glutathione <=> Halide + R-S-Glutathione (R03522, EC 2.5.1.18). Catalysed by glutathione S-transferase: LGH83_01945, LGH83_12930, LGH83_15730, LGH83_18680, LGH83_19525.
R-S-Glutathione <=> R-S-Cysteinylglycine. R-S-Glutathione + H2O <=> R-S-Cysteinylglycine + L-Glutamate (R03916, EC 2.3.2.2). Catalysed by gamma-glutamyltranspeptidase / glutathione hydrolase: ggt, LGH83_14410.
R-S-Cysteinylglycine <=> S-Substituted L-cysteine. R-S-Cysteinylglycine + H2O <=> S-Substituted L-cysteine + Glycine (R04951, EC 3.4.11.1, 3.4.11.2). Catalysed by leucyl aminopeptidase: LGH83_03020, LGH83_07900; aminopeptidase N: pepN.
Glutathione disulfide <=> Glutathione. 2 Glutathione + NADP+ <=> Glutathione disulfide + NADPH + H+ (R00115, EC 1.8.1.7). Catalysed by glutathione reductase (NADPH): gor (LGH83_02060).
Glutathione <=> 5-Oxoproline + Cys-Gly. Glutathione <=> Cys-Gly + 5-Oxoproline (R11861, EC 4.3.2.7). Catalysed by glutathione-specific gamma-glutamylcyclotransferase: LGH83_17315.
